Stickland Reaction in an organism or community that the file does not name
Subsystem of SRR9222184.asm1 (Gibbons-Lab/2021_microbiome_course_data), a genome-scale metabolic model of an organism or community that the file does not name. It holds 3 reactions and 2 genes.
The model file names no subsystems; reactions are grouped by the subsystem or pathway that their identifiers have in BiGG, VMH, KEGG or MetaCyc, so a group may be only a fragment of its pathway.

- (S)-3-Methyl-2-oxopentanoate + L-Glutamate <=> 2-Oxoglutarate + L-Isoleucine in the cytosol. Branched-chain-amino-acid transaminase, encoded by k79_12_51.
- 2-Oxoglutarate + D-Alanine <=> D-Glutamate + Pyruvate in the cytosol. D-alanine transaminase (EC 2.6.1.21), encoded by k79_42_4.
- Glycine betaine + Phosphate + Reduced thioredoxin + H+ => Acetyl phosphate + H2O + Trimethylamine + Oxidized thioredoxin in the cytosol. SR5, no gene assigned.

Genes: k79_42_4, k79_12_51